One subsystem of 1316412.3 (emmamglass/Bacterial_Pathogens_GENRE_Database), a genome-scale metabolic model of Streptococcus sp. HSISS3: 19 reactions and 33 genes.
The model file names no subsystems; reactions are grouped by the subsystem or pathway that their identifiers have in BiGG, VMH, KEGG or MetaCyc, so a group may be only a fragment of its pathway.
Gene identifiers with a prefix, such as day:FV141_10100, appear to be sequence matches in KEGG and can belong to other species.

1. UDP-glucose:glycogen 4-alpha-D-glucosyltransferase, EC 2.4.1.11, 2.4.1.12, 2.4.1.168
   UDP => UDP-glucose  (cytosol)
   Genes: day:FV141_10100 or mib:UY43_C0001G0678 or pgo:FSB84_11040 or ipa:Isop_1901 or cpas:Clopa_3223

2. UDP glucuronic epimerase, EC 5.1.3.6
   UDPglucuronate <=> UDPgalacturonate  (cytosol)
   Genes: deo:CAY53_10930

3. 2,6-beta-D-Fructan fructanohydrolase, EC 3.2.1.1, 3.2.1.65
   H2O <=>  (cytosol)
   Genes: stj:SALIVA_0329

4. beta-D-Glucose 1-phosphate 1,6-phosphomutase, EC 5.4.2.6
   beta-D-Glucose 1-phosphate <=> beta-D-Glucose 6-phosphate  (cytosol)
   Genes: ste:STER_0426

5. Protein-N(pai)-phosphohistidine:sugar N(pai)-phosphotransferase, EC 2.7.1.69
   Maltose + Protein N-pros-phosphohistidine <=> maltose-6-phosphate + Protein histidine  (cytosol)
   Genes: ssr:SALIVB_0208 or sie:SCIM_1566 or lde:LDBND_1701

6. rxn11965, EC 2.7.1.69
   TRHL + Protein N-pros-phosphohistidine <=> Trehalose 6-phosphate + Protein histidine  (cytosol)
   Genes: lde:LDBND_1701

7. Alpha,Alpha-Trehalose-6-Phosphate Phosphoglucohydrolase, EC 3.2.1.122
   Trehalose 6-phosphate + H2O <=> 6-O-phosphonato-alpha-D-glucopyranose + ALPHA-D-GLUCOSE  (cytosol)
   Genes: ssah:HSISS4_01785

8. R06088, EC 3.2.1.20, 3.2.1.26, 3.2.1.48
   Sucrose + H2O <=> ALPHA-D-GLUCOSE + FRUCTOSE  (cytosol)
   Genes: stj:SALIVA_1805

9. Hexokinase, EC 2.7.1.1, 2.7.1.4
   ATP + FRUCTOSE <=> ADP + H+ + 6-O-phosphonato-beta-D-fructofuranose  (cytosol)
   Genes: stj:SALIVA_1803

10. R06212, EC 2.7.1.69
   Sucrose + Protein N-pros-phosphohistidine <=> 6-Phosphosucrose + Protein histidine  (cytosol)
   Genes: ssah:HSISS4_01641

11. Beta-Fructofuranosidase, EC 3.2.1.26
   6-Phosphosucrose + H2O <=> D-glucose-6-phosphate + D-Fructose  (cytosol)
   Genes: stj:SALIVA_1805

12. Sucrose:1,4-alpha-D-glucan 4-alpha-D-glucosyltransferase, EC 2.4.1.125, 2.4.1.4, 2.4.1.5
   D-Fructose => Sucrose  (cytosol)
   Genes: ssr:SALIVB_1228 or sor:SOR_1347 or ssob:DK181_04900 or sgt:SGGB_1046 or ssah:HSISS4_01269 or ssob:DK181_06440

13. D-Glucoside glucohydrolase, EC 3.2.1.21
   D-Glucoside + H2O <=> ROH + D-Glucose  (cytosol)
   Genes: now:GBF35_11770

14. Glycoside Hydrolase Family 77 Protein, Located In Cytosol, EC 2.4.1.25
   Maltose <=> D-Glucose + Amylose  (cytosol)
   Genes: stj:SALIVA_1084 or seqi:A6J79_08085

15. 1,4-alpha-D-Glucan:orthophosphate alpha-D-glucosyltransferase, EC 2.4.1.1
   Glucose-1-phosphate + Amylose <=> Starch + Phosphate  (cytosol)
   Genes: ssr:SALIVB_0595 or pfu:PF1108 or seqi:A6J79_08090 or axl:AXY_17360 or stj:SALIVA_1084 or seqi:A6J79_08085 or ssah:HSISS4_01334 or stf:Ssal_01114

16. Cellobiose Glucohydrolase, EC 3.2.1.21
   H2O + CELB <=> 2 beta-D-Glucose  (cytosol)
   Genes: now:GBF35_11770

17. 1,4-alpha-D-glucan glucohydrolase, EC 3.2.1.21, 3.2.1.3
   H2O => beta-D-Glucose  (cytosol)
   Genes: now:GBF35_11770

18. Adenosine Diphosphate Glucose Pyrophosphorylase, EC 2.7.7.27
   ATP + Glucose-1-phosphate => PPi + ADPglucose  (cytosol)
   Genes: strs:SSAL8618_07305 or ssr:SALIVB_0597

19. D-xylose xylohydrolase, EC 3.2.1.37
   H2O => beta-D-Xylose  (cytosol)
   Genes: hol:HORIV_58920

Genes: stj:SALIVA_1805, day:FV141_10100, mib:UY43_C0001G0678, pgo:FSB84_11040, ipa:Isop_1901, cpas:Clopa_3223, ssr:SALIVB_1228, sor:SOR_1347, ssob:DK181_04900, sgt:SGGB_1046, ssah:HSISS4_01269, ssob:DK181_06440, ssah:HSISS4_01785, deo:CAY53_10930, stj:SALIVA_0329, ste:STER_0426, ssr:SALIVB_0208, sie:SCIM_1566, lde:LDBND_1701, now:GBF35_11770, ssr:SALIVB_0595, pfu:PF1108, seqi:A6J79_08090, axl:AXY_17360, stj:SALIVA_1084, seqi:A6J79_08085, ssah:HSISS4_01334, stf:Ssal_01114, stj:SALIVA_1803, strs:SSAL8618_07305, ssr:SALIVB_0597, hol:HORIV_58920, ssah:HSISS4_01641

Subsystem: Starch and sucrose metabolism